One subsystem of Generated by homology with MetaCyc database (JunGeng/Microbiota-D3), a genome-scale metabolic model of Streptococcus sp. C150: 4 reactions and 4 genes.

- ATP + D-Glucose → ADP + D-glucose-6-phosphate + H+ in the system. glucokinase;alpha-D-glucopyranose 6-kinase;ATP:D-glucose 6-phosphotransferase;hexokinase (EC 2.7.1.1, 2.7.1.2), encoded by WP_008534274.1.
- alpha-D-glucopyranose 1-phosphate ⇌ D-glucose-6-phosphate in the system. phosphoglucomutase;alpha-phosphoglucomutase (EC 5.4.2.2), encoded by WP_008534829.1.
- D-glucose-6-phosphate ⇌ beta-D-fructofuranose 6-phosphate in the system. phosphohexose isomerase;phosphoglucose isomerase;glucose-6-phosphate isomerase;Glucose-6-phosphate isomerase;glucose 6-phosphate isomerase (EC 5.3.1.9), encoded by WP_008535742.1.
- alpha-D-glucopyranose 1-phosphate + H+ + UTP ⇌ UDP-alpha-D-glucose + diphosphate in the system. UTP-glucose-1-phosphate uridylyltransferase;UTP--glucose-1-phosphate uridylyltransferase;UDP-glucose pyrophosphorylase;UTPmdashglucose-1-phosphate uridylyltransferase;UTP:glucose-1-phosphate uridylyltransferase;UDP-galactose/glucose pyrophosphorylase;UDP-D-glucose pyrophosphorylase (EC 2.7.7.64, 2.7.7.9), encoded by WP_002888695.1. PMID 16829585.

Genes: WP_008534274.1, WP_002888695.1, WP_008534829.1, WP_008535742.1

Subsystem: sucrose biosynthesis II